One subsystem of AGORA2 Helicobacter pylori HUP B14, a genome-scale metabolic model of Helicobacter pylori HUP B14, version 2.01: 13 reactions and 20 genes.
Reactions are grouped by the subsystem they have in other AGORA2 strains.

- 2 Acetyl-CoA <-> Acetoacetyl-CoA + CoA in the cytoplasm. Acetyl Coenzyme A C-Acetyltransferase (EC 2.3.1.9), encoded by HPB14_RS03240 or WP_001006981.1 or HPB14_RS03240.
- 2-aminomuconate(2-) + H2O + H+ + NADPH -> 2-oxoadipate(2-) + NADP+ + Ammonium in the cytoplasm. 2-Aminomuconate Reductase (EC 1.5.1.-), encoded by WP_001169379.1.
- chorismate + L-glutamine -> anthranilate + L-glutamate + H+ + Pyruvate in the cytoplasm. anthranilate synthase (EC 4.1.3.27), encoded by 1163743.3.1260_1.peg or 1163743.3.1261_2.peg.
- anthranilate + 5-Phospho-alpha-D-ribose 1-diphosphate -> Diphosphate + N-(5-Phospho-D-ribosyl)anthranilate in the cytoplasm. anthranilate phosphoribosyltransferase (EC 2.4.2.18), encoded by 1163743.3.1262_5.peg.
- N-(5-Phospho-D-ribosyl)anthranilate <-> 1-(2-Carboxyphenylamino)-1-deoxy-D-ribulose 5-phosphate in the cytoplasm. phosphoribosylanthranilate isomerase (EC 5.3.1.24), encoded by 1163743.3.1263_9_6.peg.
- 1-(2-Carboxyphenylamino)-1-deoxy-D-ribulose 5-phosphate + H+ -> C-(3-Indolyl)-glycerol 3-phosphate + CO2 + H2O in the cytoplasm. indole-3-glycerol-phosphate synthase (EC 4.1.1.48), encoded by 1163743.3.1263_9_6.peg.
- C-(3-Indolyl)-glycerol 3-phosphate + L-serine -> Glyceraldehyde 3-phosphate + H2O + L-tryptophan in the cytoplasm. tryptophan synthase (indoleglycerol phosphate) (EC 4.2.1.20), encoded by 1163743.3.1264_11.peg or 1163743.3.1265_10.peg.
- C-(3-Indolyl)-glycerol 3-phosphate <-> Glyceraldehyde 3-phosphate + Indole in the cytoplasm. (1S,2R)-1-C-(indol-3-yl)glycerol 3-phosphate (EC 4.2.1.20), encoded by (HPB14_RS06165 and HPB14_RS06160) or HPB14_RS00800.
- Indole + L-serine -> H2O + L-tryptophan in the cytoplasm. tryptophan synthase (indole) (EC 4.2.1.122, 4.2.1.20), encoded by (HPB14_RS06160 and HPB14_RS06165) or HPB14_RS00800.
- chorismate + Ammonium -> anthranilate + H2O + H+ + Pyruvate in the cytoplasm. anthranilate synthase 2 (EC 4.1.3.27), encoded by HPB14_RS06140 and HPB14_RS06145.
- 5-(beta-Formylethyl)-4,6-dihydroxypicolinate + H2O + NADP+ <-> 5-(beta-Carboxyethyl)-4,6-dihydroxypicolinate + 2 H+ + NADPH in the cytoplasm. 5-(2-Formylethyl)-4,6-dihydroxypicolinate: NADP+ Oxidoreductase, encoded by WP_000860856.1 or HPB14_RS05635.
- 5-(beta-Formylethyl)-4,6-dihydroxypicolinate + H2O + NAD+ <-> 5-(beta-Carboxyethyl)-4,6-dihydroxypicolinate + 2 H+ + NADH in the cytoplasm. 5-(2-Formylethyl)-4,6-dihydroxypicolinate: NAD+ Oxidoreductase, encoded by HPB14_RS05635 or WP_000860856.1.
- 2 3-hydroxyanthranilate + 4 O2 -> Cinnavalininate + 2 Hydrogen peroxide + 4 H+ + 2 superoxide in the cytoplasm. Catalase (EC 1.11.1.6), encoded by HPB14_RS02275 or HPB14_RS02320 or WP_000719574.1 or WP_000247305.1.

Subsystem: Tryptophan metabolism